Biosynthesis of nucleotide sugars - Francisella orientalis LADL 07-285A
KEGG pathway fnl01250
Organism: Francisella orientalis LADL 07-285A (Prokaryotes > Bacteria > other Gammaproteobacteria > Francisella)
Genes are placed on KEGG's reference pathway by orthology. The organism may not use every step.
Class: Pathway map

## UDP-MurNAc biosynthesis, Fru-6P => UDP-MurNAc (module M00995, complete in this genome)
1) D-Fructose 6-phosphate => D-Glucosamine 6-phosphate. L-Glutamine + D-Fructose 6-phosphate <=> L-Glutamate + D-Glucosamine 6-phosphate (R00768, EC 2.6.1.16). Catalysed by glutamine---fructose-6-phosphate transaminase (isomerizing): M973_02830, M973_06515.
2) D-Glucosamine 6-phosphate => alpha-D-Glucosamine 1-phosphate. alpha-D-Glucosamine 1-phosphate <=> D-Glucosamine 6-phosphate (R02060, EC 5.4.2.10). Catalysed by phosphoglucosamine mutase: glmM (M973_09550).
3) alpha-D-Glucosamine 1-phosphate => N-Acetyl-alpha-D-glucosamine 1-phosphate. Acetyl-CoA + alpha-D-Glucosamine 1-phosphate <=> CoA + N-Acetyl-alpha-D-glucosamine 1-phosphate (R05332, EC 2.3.1.157). Catalysed by bifunctional UDP-N-acetylglucosamine pyrophosphorylase / glucosamine-1-phosphate N-acetyltransferase: glmU (M973_02825).
4) N-Acetyl-alpha-D-glucosamine 1-phosphate => UDP-N-acetyl-alpha-D-glucosamine. UTP + N-Acetyl-alpha-D-glucosamine 1-phosphate <=> Diphosphate + UDP-N-acetyl-alpha-D-glucosamine (R00416, EC 2.7.7.23). Catalysed by bifunctional UDP-N-acetylglucosamine pyrophosphorylase / glucosamine-1-phosphate N-acetyltransferase: glmU.
5) UDP-N-acetyl-alpha-D-glucosamine => UDP-N-acetyl-3-(1-carboxyvinyl)-D-glucosamine. Phosphoenolpyruvate + UDP-N-acetyl-alpha-D-glucosamine <=> UDP-N-acetyl-3-(1-carboxyvinyl)-D-glucosamine + Orthophosphate (R00660, EC 2.5.1.7). Catalysed by UDP-N-acetylglucosamine 1-carboxyvinyltransferase: M973_02680.
6) UDP-N-acetyl-3-(1-carboxyvinyl)-D-glucosamine => UDP-N-acetylmuramate. UDP-N-acetylmuramate + NAD+ <=> UDP-N-acetyl-3-(1-carboxyvinyl)-D-glucosamine + NADH + H+ (R03191, EC 1.3.1.98). Catalysed by UDP-N-acetylmuramate dehydrogenase: murB (M973_02685). Alternatively: UDP-N-acetylmuramate + NADP+ <=> UDP-N-acetyl-3-(1-carboxyvinyl)-D-glucosamine + NADPH + H+ (R03192, EC 1.3.1.98). Catalysed by UDP-N-acetylmuramate dehydrogenase: murB.

## CMP-KDO biosynthesis, ribulose-5P => CMP-KDO (module M00063, complete in this genome)
1) D-Ribulose 5-phosphate => D-Arabinose 5-phosphate. D-Arabinose 5-phosphate <=> D-Ribulose 5-phosphate (R01530, EC 5.3.1.13). Catalysed by arabinose-5-phosphate isomerase: M973_07040.
2) D-Arabinose 5-phosphate => 3-Deoxy-D-manno-octulosonate 8-phosphate. 3-Deoxy-D-manno-octulosonate 8-phosphate + Orthophosphate <=> Phosphoenolpyruvate + D-Arabinose 5-phosphate + H2O (R03254, EC 2.5.1.55). Catalysed by 2-dehydro-3-deoxyphosphooctonate aldolase (KDO 8-P synthase): M973_03590.
3) 3-Deoxy-D-manno-octulosonate 8-phosphate => 3-Deoxy-D-manno-octulosonate. 3-Deoxy-D-manno-octulosonate 8-phosphate + H2O <=> 3-Deoxy-D-manno-octulosonate + Orthophosphate (R03350, EC 3.1.3.45). Catalysed by 3-deoxy-D-manno-octulosonate 8-phosphate phosphatase (KDO 8-P phosphatase): M973_05680.
4) 3-Deoxy-D-manno-octulosonate => CMP-3-deoxy-D-manno-octulosonate. CTP + 3-Deoxy-D-manno-octulosonate <=> Diphosphate + CMP-3-deoxy-D-manno-octulosonate (R03351, EC 2.7.7.38). Catalysed by 3-deoxy-manno-octulosonate cytidylyltransferase (CMP-KDO synthetase): M973_04845.

## dTDP-L-Rha biosynthesis, Glc-1P => dTDP-L-Rha (module M00793, complete in this genome)
1) D-Glucose 1-phosphate => dTDP-glucose. dTTP + D-Glucose 1-phosphate <=> Diphosphate + dTDP-glucose (R02328, EC 2.7.7.24). Catalysed by glucose-1-phosphate thymidylyltransferase: M973_08315.
2) dTDP-glucose => dTDP-4-oxo-6-deoxy-D-glucose. dTDP-glucose <=> dTDP-4-oxo-6-deoxy-D-glucose + H2O (R06513, EC 4.2.1.46). Catalysed by dTDP-glucose 4,6-dehydratase: M973_08300.
3) dTDP-4-oxo-6-deoxy-D-glucose <=> dTDP-4-dehydro-beta-L-rhamnose (R06514, EC 5.1.3.13). Catalysed by dTDP-4-dehydrorhamnose 3,5-epimerase: M973_08310.
4) dTDP-4-dehydro-beta-L-rhamnose => dTDP-L-rhamnose. dTDP-L-rhamnose + NADP+ <=> dTDP-4-dehydro-beta-L-rhamnose + NADPH + H+ (R02777, EC 1.1.1.133). Catalysed by dTDP-4-dehydrorhamnose reductase: M973_08305.

## UDP-Glc biosynthesis, Glc => UDP-Glc (module M00549, complete in this genome)
1) alpha-D-Glucose => alpha-D-Glucose 6-phosphate. ATP + alpha-D-Glucose <=> ADP + alpha-D-Glucose 6-phosphate (R01786, EC 2.7.1.2). Catalysed by glucokinase: M973_02730; glucokinase: M973_05220.
2) alpha-D-Glucose 6-phosphate => D-Glucose 1-phosphate. D-Glucose 1-phosphate <=> alpha-D-Glucose 6-phosphate (R00959, EC 5.4.2.2). Catalysed by phosphoglucomutase: M973_03035.
3) D-Glucose 1-phosphate => UDP-glucose. UTP + D-Glucose 1-phosphate <=> Diphosphate + UDP-glucose (R00289, EC 2.7.7.9). Catalysed by UTP--glucose-1-phosphate uridylyltransferase: M973_04745.

## GDP-L-Fuc biosynthesis, GDP-Man => GDP-L-Fuc (module M01016, complete in this genome)
1) GDP-mannose => GDP-4-dehydro-6-deoxy-D-mannose. GDP-mannose <=> GDP-4-dehydro-6-deoxy-D-mannose + H2O (R00888, EC 4.2.1.47). Catalysed by GDPmannose 4,6-dehydratase: M973_08325.
2) GDP-4-dehydro-6-deoxy-D-mannose => GDP-L-fucose. GDP-L-fucose + NADP+ <=> GDP-4-dehydro-6-deoxy-D-mannose + NADPH + H+ (R05692, EC 1.1.1.271). Catalysed by GDP-L-fucose synthase: M973_08320.

## GDP-D-Rha4N biosynthesis, Fru-6P => GDP-D-Rha4N (module M01006, partly present)
1) D-Fructose 6-phosphate <=> D-Mannose 6-phosphate. D-Mannose 6-phosphate <=> D-Fructose 6-phosphate (R00772, EC 5.3.1.8). Catalysed by mannose-6-phosphate isomerase: M973_02485.
2) D-Mannose 6-phosphate <=> D-Mannose 1-phosphate (R01818, EC 5.4.2.8). Catalysed by phosphomannomutase: M973_08115.
3) D-Mannose 1-phosphate => GDP-mannose. Reaction R00885. No gene is listed for this step.
4) GDP-mannose => GDP-4-dehydro-6-deoxy-D-mannose. Reaction R00888 (M973_08325), as in step 1 of module M01016.
5) GDP-4-dehydro-6-deoxy-D-mannose => GDP-4-amino-4,6-dideoxy-alpha-D-mannose. Reaction R10460. No gene is listed for this step.

## CMP-Pse5Ac7Ac biosynthesis, UDP-GlcNAc => CMP-Pse5Ac7Ac (module M01007, partly present)
1) UDP-N-acetyl-alpha-D-glucosamine => UDP-2-acetamido-2,6-dideoxy-beta-L-arabino-hexos-4-ulose. UDP-N-acetyl-alpha-D-glucosamine <=> UDP-2-acetamido-2,6-dideoxy-beta-L-arabino-hexos-4-ulose + H2O (R09697, EC 4.2.1.115). Catalysed by UDP-N-acetylglucosamine 4,6-dehydratase: M973_07010.
2) UDP-2-acetamido-2,6-dideoxy-beta-L-arabino-hexos-4-ulose => UDP-4-amino-4,6-dideoxy-N-acetyl-beta-L-altrosamine. Reaction R09825. No gene is listed for this step.
3) UDP-4-amino-4,6-dideoxy-N-acetyl-beta-L-altrosamine => UDP-2,4-bis(acetamido)-2,4,6-trideoxy-beta-L-altropyranose. Reaction R09842. No gene is listed for this step.
4) UDP-2,4-bis(acetamido)-2,4,6-trideoxy-beta-L-altropyranose => 2,4-Bis(acetamido)-2,4,6-trideoxy-beta-L-altropyranose. Reaction R09834. No gene is listed for this step.
5) 2,4-Bis(acetamido)-2,4,6-trideoxy-beta-L-altropyranose => Pseudaminic acid. 2,4-Bis(acetamido)-2,4,6-trideoxy-beta-L-altropyranose + Phosphoenolpyruvate + H2O <=> Pseudaminic acid + Orthophosphate (R09841, EC 2.5.1.97). Catalysed by pseudaminic acid synthase: M973_06990.
6) Pseudaminic acid => CMP-pseudaminic acid. Pseudaminic acid + CTP <=> CMP-pseudaminic acid + Diphosphate (R09843, EC 2.7.7.81). Catalysed by pseudaminic acid cytidylyltransferase: M973_06995.

## UDP-BacNAc4NAc biosynthesis, UDP-GlcNAc => UDP-BacNAc4NAc (module M01010, partly present)
1) UDP-N-acetyl-alpha-D-glucosamine => UDP-2-acetamido-4-dehydro-2,6-dideoxyglucose. UDP-N-acetyl-alpha-D-glucosamine <=> UDP-2-acetamido-4-dehydro-2,6-dideoxyglucose + H2O (R10266, EC 4.2.1.135). Catalysed by UDP-N-acetylglucosamine 4,6-dehydratase: M973_08345.
2) UDP-2-acetamido-4-dehydro-2,6-dideoxyglucose => UDP-2-acetamido-4-amino-2,4,6-trideoxy-alpha-D-glucose. Reaction R04529. No gene is listed for this step.
3) UDP-2-acetamido-4-amino-2,4,6-trideoxy-alpha-D-glucose => UDP-N,N'-diacetylbacillosamine. UDP-2-acetamido-4-amino-2,4,6-trideoxy-alpha-D-glucose + Acetyl-CoA <=> UDP-N,N'-diacetylbacillosamine + CoA (R10099, EC 2.3.1.203). Catalysed by UDP-N-acetylbacillosamine N-acetyltransferase: M973_08250.

## Further reactions
* Sedoheptulose 7-phosphate <=> D-glycero-beta-D-manno-Heptose 7-phosphate (R05645, EC 5.3.1.28). Catalysed by D-sedoheptulose 7-phosphate isomerase: M973_00795.
* UDP-2-acetamido-3-amino-2,3-dideoxy-alpha-D-glucuronate => UDP-2,3-diacetamido-2,3-dideoxy-alpha-D-glucuronate. Acetyl-CoA + UDP-2-acetamido-3-amino-2,3-dideoxy-alpha-D-glucuronate <=> CoA + UDP-2,3-diacetamido-2,3-dideoxy-alpha-D-glucuronate (R10100, EC 2.3.1.201). Catalysed by UDP-2-acetamido-3-amino-2,3-dideoxy-glucuronate N-acetyltransferase: M973_08180.
* Sedoheptulose 7-phosphate <=> D-glycero-alpha-D-manno-Heptose 7-phosphate (R09769, EC 5.3.1.28). Catalysed by D-sedoheptulose 7-phosphate isomerase: M973_00795.
* 1,6-Anhydro-N-acetyl-beta-muramate => N-Acetylmuramic acid 6-phosphate. ATP + 1,6-Anhydro-N-acetyl-beta-muramate + H2O <=> ADP + N-Acetylmuramic acid 6-phosphate (R12755, EC 2.7.1.170). Catalysed by anhydro-N-acetylmuramic acid kinase: M973_07625.
* dTDP-4-oxo-6-deoxy-D-glucose => dTDP-4-amino-4,6-dideoxy-D-galactose. dTDP-4-amino-4,6-dideoxy-D-galactose + 2-Oxoglutarate <=> dTDP-4-oxo-6-deoxy-D-glucose + L-Glutamate (R04438, EC 2.6.1.59). Catalysed by dTDP-4-amino-4,6-dideoxygalactose transaminase: M973_08260.
* alpha-D-Galactose => alpha-D-Galactose 1-phosphate. ATP + alpha-D-Galactose <=> ADP + alpha-D-Galactose 1-phosphate (R01092, EC 2.7.1.6). Catalysed by galactokinase: M973_04870.
* UDP-glucose <=> UDP-alpha-D-galactose (R00291, EC 5.1.3.2). Catalysed by UDP-glucose 4-epimerase: M973_06965, M973_07025.
* D-Glucose 1-phosphate => ADP-glucose. ATP + D-Glucose 1-phosphate <=> Diphosphate + ADP-glucose (R00948, EC 2.7.7.27). Catalysed by glucose-1-phosphate adenylyltransferase: glgC (M973_03040).
* alpha-D-Glucose 6-phosphate <=> D-Fructose 6-phosphate (R13199, EC 5.3.1.9). Catalysed by glucose-6-phosphate isomerase: pgi (M973_03930).
* D-Fructose => D-Fructose 6-phosphate. ATP + D-Fructose <=> ADP + D-Fructose 6-phosphate (R00760, EC 2.7.1.4). Catalysed by fructokinase: M973_03825.

## Modules complete in this genome
* CMP-KDO biosynthesis, ribulose-5P => CMP-KDO (M00063)
* UDP-Glc biosynthesis, Glc => UDP-Glc (M00549)
* dTDP-L-Rha biosynthesis, Glc-1P => dTDP-L-Rha (M00793)
* UDP-GlcNAc biosynthesis, prokaryotes, Fru-6P => UDP-GlcNAc (M00909)
* UDP-MurNAc biosynthesis, Fru-6P => UDP-MurNAc (M00995)
* GDP-L-Fuc biosynthesis, GDP-Man => GDP-L-Fuc (M01016)
